One subsystem of iTSA525 (Wheaties91/ctherm_tsacch_coculture), a genome-scale metabolic model of an organism or community that the file does not name: 39 reactions and 6 genes.

1. Adenosylcobinamidephosphateguanyl transferase, EC 2.7.7.62
   H+ + GTP + Adenosyl cobinamide phosphate → Adenosine-GDP-cobinamide + Diphosphate  (cytoplasm)
   Genes: cobalbumin_biosynthesis_protein

2. acetyl CoA carboxylase, EC 2.7.7.62
   Acetyl-CoA + ATP + Bicarbonate → H+ + ADP + Phosphate + Malonyl-CoA  (cytoplasm)
   Genes: carboxyl_transferase

3. b ketoacyl synthetase Iso C140, EC 2.3.1.41
   14 H+ + 5 Malonyl-CoA + 10 NADPH + Isobutyryl-CoA → 6 CoA + 5 CO2 + 4 H2O + 10 NADP+ + Fatty acid (Iso-C14:0)  (cytoplasm)
   Genes: 3__oxoacyl__acyl__carrier__protein_synthase_2

4. fatty acid CoA ligase Iso C140, EC 6.2.1.3
   CoA + ATP + Fatty acid (Iso-C14:0) ⇌ Diphosphate + AMP + Iso C140 CoA C35H58N7O17P3S1  (cytoplasm)
   Genes: AMP__dependent_synthetase_and_ligase

5. b ketoacyl synthetase Anteiso C171, EC 2.3.1.41
   16 H+ + 6 Malonyl-CoA + 11 NADPH + 2-Methylbutanoyl-CoA → 7 CoA + 6 CO2 + 5 H2O + 11 NADP+ + Fatty acid (Anteiso-C17:1)  (cytoplasm)
   Genes: 3__oxoacyl__acyl__carrier__protein_synthase_2

6. fatty acid CoA-Ligase anteiso C171, EC 6.2.1.3
   CoA + ATP + Fatty acid (Anteiso-C17:1) ⇌ Diphosphate + AMP + Anteiso C171 CoA  (cytoplasm)
   Genes: AMP__dependent_synthetase_and_ligase

7. b ketoacyl synthetase branched(iso) C100, EC 2.3.1.41
   8 H+ + 3 Malonyl-CoA + 6 NADPH + Isobutyryl-CoA → 4 CoA + 3 CO2 + 2 H2O + 6 NADP+ + Decanoate (n-C10:0)  (cytoplasm)
   Genes: 3__oxoacyl__acyl__carrier__protein_synthase_2

8. fatty acid CoA ligase Iso C100, EC 6.2.1.3
   CoA + ATP + Decanoate (n-C10:0) ⇌ Diphosphate + AMP + Decanoyl-CoA (n-C10:0CoA)  (cytoplasm)
   Genes: AMP__dependent_synthetase_and_ligase

9. b ketoacyl synthetase Iso C170, EC 2.3.1.41
   17 H+ + 6 Malonyl-CoA + 12 NADPH + Isovaleryl-CoA → 7 CoA + 6 CO2 + 5 H2O + 12 NADP+ + Fatty acid (Iso-C17:0)  (cytoplasm)
   Genes: 3__oxoacyl__acyl__carrier__protein_synthase_2

10. fatty acid CoA-Ligase Iso C170, EC 6.2.1.3
   CoA + ATP + Fatty acid (Iso-C17:0) ⇌ Diphosphate + AMP + Iso C170 CoA  (cytoplasm)
   Genes: AMP__dependent_synthetase_and_ligase

11. b ketoacyl synthetase Anteiso C170, EC 2.3.1.41
   17 H+ + 6 Malonyl-CoA + 12 NADPH + 2-Methylbutanoyl-CoA → 7 CoA + 6 CO2 + 5 H2O + 12 NADP+ + Fatty acid (Anteiso-C17:0)  (cytoplasm)
   Genes: 3__oxoacyl__acyl__carrier__protein_synthase_2

12. fatty acid CoA ligase anteiso C170, EC 6.2.1.3
   CoA + ATP + Fatty acid (Anteiso-C17:0) ⇌ Diphosphate + AMP + Anteiso C170 CoA  (cytoplasm)
   Genes: AMP__dependent_synthetase_and_ligase

13. b ketoacyl synthetase n C180, EC 2.3.1.41
   23 H+ + Acetyl-CoA + 8 Malonyl-CoA + 16 NADPH → 9 CoA + 8 CO2 + 7 H2O + 16 NADP+ + octadecanoate (n-C18:0)  (cytoplasm)
   Genes: 3__oxoacyl__acyl__carrier__protein_synthase_2

14. fatty acid CoA ligase octadecanoate, EC 6.2.1.3
   CoA + ATP + octadecanoate (n-C18:0) ⇌ Diphosphate + AMP + Stearoyl-CoA (n-C18:0CoA)  (cytoplasm)
   Genes: AMP__dependent_synthetase_and_ligase

15. b ketoacyl synthetase branched(iso) C130, EC 2.3.1.41
   11 H+ + 4 Malonyl-CoA + 8 NADPH + Isovaleryl-CoA → 5 CoA + 4 CO2 + 3 H2O + 8 NADP+ + Tridecanoate  (cytoplasm)
   Genes: 3__oxoacyl__acyl__carrier__protein_synthase_2

16. fatty acid CoA ligase Iso C130, EC 6.2.1.3
   CoA + ATP + Tridecanoate ⇌ Diphosphate + AMP + trdacoa  (cytoplasm)
   Genes: AMP__dependent_synthetase_and_ligase

17. b ketoacyl synthetase n C141, EC 2.3.1.41
   16 H+ + Acetyl-CoA + 6 Malonyl-CoA + 11 NADPH → 7 CoA + 6 CO2 + 5 H2O + 11 NADP+ + tetradecenoate (n-C14:1)  (cytoplasm)
   Genes: 3__oxoacyl__acyl__carrier__protein_synthase_2

18. fatty acid CoA ligase tetradecenoate, EC 6.2.1.3
   CoA + ATP + tetradecenoate (n-C14:1) ⇌ Diphosphate + AMP + Tetradecenoyl-CoA (n-C14:1CoA)  (cytoplasm)
   Genes: AMP__dependent_synthetase_and_ligase

19. b ketoacyl synthetase n C181, EC 2.3.1.41
   22 H+ + Acetyl-CoA + 8 Malonyl-CoA + 15 NADPH → 9 CoA + 8 CO2 + 7 H2O + 15 NADP+ + octadecenoate (n-C18:1)  (cytoplasm)
   Genes: 3__oxoacyl__acyl__carrier__protein_synthase_2

20. fatty acid CoA ligase octadecenoate, EC 6.2.1.3
   CoA + ATP + octadecenoate (n-C18:1) ⇌ Diphosphate + AMP + Octadecenoyl-CoA (n-C18:1CoA)  (cytoplasm)
   Genes: AMP__dependent_synthetase_and_ligase

21. b ketoacyl synthetase Iso C180, EC 2.3.1.41
   20 H+ + 7 Malonyl-CoA + 14 NADPH + Isobutyryl-CoA → 8 CoA + 7 CO2 + 6 H2O + 14 NADP+ + ocdcaiso  (cytoplasm)
   Genes: 3__oxoacyl__acyl__carrier__protein_synthase_2

22. fatty acid CoA ligase Iso C180, EC 6.2.1.3
   CoA + ATP + ocdcaiso ⇌ Diphosphate + AMP + stcoaiso  (cytoplasm)
   Genes: AMP__dependent_synthetase_and_ligase

23. b ketoacyl synthetase n C140, EC 2.3.1.41
   17 H+ + Acetyl-CoA + 6 Malonyl-CoA + 12 NADPH → 7 CoA + 6 CO2 + 5 H2O + 12 NADP+ + tetradecanoate (n-C14:0)  (cytoplasm)
   Genes: 3__oxoacyl__acyl__carrier__protein_synthase_2

24. fatty acid CoA-Ligase tetradecanoate, EC 6.2.1.3
   CoA + ATP + tetradecanoate (n-C14:0) ⇌ Diphosphate + AMP + Tetradecanoyl-CoA (n-C14:0CoA)  (cytoplasm)
   Genes: AMP__dependent_synthetase_and_ligase

25. b ketoacyl synthetase Iso C150, EC 2.3.1.41
   14 H+ + 5 Malonyl-CoA + 10 NADPH + Isovaleryl-CoA → 6 CoA + 5 CO2 + 4 H2O + 10 NADP+ + Fatty acid (Iso-C15:0)  (cytoplasm)
   Genes: 3__oxoacyl__acyl__carrier__protein_synthase_2

26. fatty acid CoA ligase Iso C150, EC 6.2.1.3
   CoA + ATP + Fatty acid (Iso-C15:0) ⇌ Diphosphate + AMP + Iso C150 CoA C36H60N7O17P3S1  (cytoplasm)
   Genes: AMP__dependent_synthetase_and_ligase

27. b ketoacyl synthetase Anteiso C150, EC 2.3.1.41
   14 H+ + 5 Malonyl-CoA + 10 NADPH + 2-Methylbutanoyl-CoA → 6 CoA + 5 CO2 + 4 H2O + 10 NADP+ + Fatty acid (Anteiso-C15:0)  (cytoplasm)
   Genes: 3__oxoacyl__acyl__carrier__protein_synthase_2

28. fatty acid CoA-Ligase anteiso C150, EC 6.2.1.3
   CoA + ATP + Fatty acid (Anteiso-C15:0) ⇌ Diphosphate + AMP + Anteiso C150 CoA  (cytoplasm)
   Genes: AMP__dependent_synthetase_and_ligase

29. b ketoacyl synthetase Iso C161, EC 2.3.1.41
   16 H+ + 6 Malonyl-CoA + 11 NADPH + Isobutyryl-CoA → 7 CoA + 6 CO2 + 5 H2O + 11 NADP+ + Fatty acid (Iso-C16:1)  (cytoplasm)
   Genes: 3__oxoacyl__acyl__carrier__protein_synthase_2

30. fatty acid CoA-Ligase Iso C161, EC 6.2.1.3
   CoA + ATP + Fatty acid (Iso-C16:1) ⇌ Diphosphate + AMP + Iso C161 CoA  (cytoplasm)
   Genes: AMP__dependent_synthetase_and_ligase

31. b ketoacyl synthetase Iso C160, EC 2.3.1.41
   17 H+ + 6 Malonyl-CoA + 12 NADPH + Isobutyryl-CoA → 7 CoA + 6 CO2 + 5 H2O + 12 NADP+ + Fatty acid (iso-C16:0)  (cytoplasm)
   Genes: 3__oxoacyl__acyl__carrier__protein_synthase_2

32. fatty acid CoA-Ligase Iso C160, EC 6.2.1.3
   CoA + ATP + Fatty acid (iso-C16:0) ⇌ Diphosphate + AMP + Iso C160 CoA  (cytoplasm)
   Genes: AMP__dependent_synthetase_and_ligase

33. b ketoacyl synthetase n C161, EC 2.3.1.41
   19 H+ + Acetyl-CoA + 7 Malonyl-CoA + 13 NADPH → 8 CoA + 7 CO2 + 6 H2O + 13 NADP+ + Hexadecenoate (n-C16:1)  (cytoplasm)
   Genes: 3__oxoacyl__acyl__carrier__protein_synthase_2

34. fatty acid CoA ligase hexadecenoate, EC 6.2.1.3
   CoA + ATP + Hexadecenoate (n-C16:1) ⇌ Diphosphate + AMP + Hexadecenoyl-CoA (n-C16:1CoA)  (cytoplasm)
   Genes: AMP__dependent_synthetase_and_ligase

35. b ketoacyl synthetase palmitate n C160, EC 2.3.1.41
   20 H+ + Acetyl-CoA + 7 Malonyl-CoA + 14 NADPH → 8 CoA + 7 CO2 + 6 H2O + 14 NADP+ + Hexadecanoate (n-C16:0)  (cytoplasm)
   Genes: 3__oxoacyl__acyl__carrier__protein_synthase_2

36. fatty acid CoA ligase hexadecanoate, EC 6.2.1.3
   CoA + ATP + Hexadecanoate (n-C16:0) ⇌ Diphosphate + AMP + Palmitoyl-CoA (n-C16:0CoA)  (cytoplasm)
   Genes: AMP__dependent_synthetase_and_ligase

37. b ketoacyl synthetase Iso C171, EC 2.3.1.41
   16 H+ + 6 Malonyl-CoA + 11 NADPH + Isovaleryl-CoA → 7 CoA + 6 CO2 + 5 H2O + 11 NADP+ + Fatty acid (Iso-C17:1)  (cytoplasm)
   Genes: 3__oxoacyl__acyl__carrier__protein_synthase_2

38. fatty acid CoA-Ligase Iso C171, EC 6.2.1.3
   CoA + ATP + Fatty acid (Iso-C17:1) ⇌ Diphosphate + AMP + Iso C171 CoA  (cytoplasm)
   Genes: AMP__dependent_synthetase_and_ligase

39. Malonyl-CoA-ACPtransacylase, EC 2.3.1.-, 2.3.1.39
   Malonyl-CoA + acyl carrier protein ⇌ CoA + Malonyl-[acyl-carrier protein]  (cytoplasm)
   Genes: GCN5__related_N__acetyltransferase or malonyl_CoA__acyl_carrier_protein_transacylase

Genes: cobalbumin_biosynthesis_protein, carboxyl_transferase, AMP__dependent_synthetase_and_ligase, 3__oxoacyl__acyl__carrier__protein_synthase_2, GCN5__related_N__acetyltransferase, malonyl_CoA__acyl_carrier_protein_transacylase

Subsystem: Fatty Acid Metabolism